Alanine and Aspartate Metabolism in an organism or community that the file does not name
Subsystem of lane122s000601_bin.10.s (franciscozorrilla/soil_auxo), a genome-scale metabolic model of an organism or community that the file does not name. It holds 7 reactions and 6 genes.
The model file names no subsystems; reactions are grouped by the subsystem or pathway that their identifiers have in BiGG, VMH, KEGG or MetaCyc, so a group may be only a fragment of its pathway.

1. Alanine racemase (ALAR), EC 5.1.1.1
   L-Alanine <=> D-Alanine  (cytosol)
   Genes: NODE_120_length_11713_cov_2_491922_1
   Rhea 20249, 20250; KEGG R00401; MetaNetX MNXR95693

2. D-Amino acid dehydrogenase (DAAD), EC 1.4.99.1
   D-Alanine + FAD + H2O => FADH2 + Ammonium + Pyruvate  (cytosol)
   Genes: NODE_279_length_2928_cov_1_206945_1
   MetaNetX MNXR97073

3. L-asparaginase (ASNNpp), EC 3.5.1.1, 3.5.1.38, 3.5.5.4
   L-Asparagine + H2O => L-Aspartate + Ammonium  (periplasm)
   Genes: NODE_117_length_11943_cov_2_624473_1 or NODE_95_length_13914_cov_2_465491_11
   Rhea 21016, 21017; KEGG R00485; MetaNetX MNXR96056

4. L-asparaginase (ASNN), EC 3.5.1.1, 3.5.1.38, 3.5.5.4
   L-Asparagine + H2O => L-Aspartate + Ammonium  (cytosol)
   Genes: NODE_117_length_11943_cov_2_624473_1 or NODE_95_length_13914_cov_2_465491_11
   Rhea 21016, 21017; KEGG R00485; MetaNetX MNXR96056

5. Asparagine synthase (glutamine-hydrolysing) (ASNS1), EC 6.3.5.4
   L-Aspartate + ATP + L-Glutamine + H2O => AMP + L-Asparagine + L-Glutamate + H+ + Diphosphate  (cytosol)
   Genes: NODE_105_length_13199_cov_2_340649_8
   Rhea 12228, 12229; KEGG R00578; MetaNetX MNXR96059

6. Aspartate transaminase (ASPTA), EC 2.6.1.1
   2-Oxoglutarate + L-Aspartate <=> L-Glutamate + Oxaloacetate  (cytosol)
   Genes: NODE_7_length_46636_cov_2_649047_15
   Rhea 21824, 21825; KEGG R00355; MetaNetX MNXR96079

7. Asparagine synthetase (ASNS2), EC 6.3.1.1, 6.3.5.4
   L-Aspartate + ATP + Ammonium => AMP + L-Asparagine + H+ + Diphosphate  (cytosol)
   Genes: NODE_95_length_13914_cov_2_465491_11
   Rhea 11372, 11373; KEGG R00483; MetaNetX MNXR96060